# Biosynthesis of secondary metabolites - Photorhabdus luminescens (part 3 of 3)
KEGG pathway plui01110
Organism: Photorhabdus luminescens (Prokaryotes > Bacteria > Enterobacteria > Photorhabdus)
Genes are placed on KEGG's reference pathway by orthology. The organism may not use every step.

[Further reactions]
- Links Glycerol and Glycerone. Glycerol + NAD+ <=> Glycerone + NADH + H+ (R01034, EC 1.1.1.6). Catalysed by glycerol dehydrogenase: gldA (CE143_20950).
- Links D-Glyceraldehyde and D-Glycerate. D-Glyceraldehyde + NAD+ + H2O <=> D-Glycerate + NADH + H+ (R01752, EC 1.2.1.3). Catalysed by aldehyde dehydrogenase (NAD+): CE143_18655.
- CDP-diacylglycerol <=> Phosphatidylserine. CDP-diacylglycerol + L-Serine <=> CMP + Phosphatidylserine (R01800, EC 2.7.8.8). Catalysed by CDP-diacylglycerol---serine O-phosphatidyltransferase: pssA (CE143_06400); CDP-diacylglycerol---serine O-phosphatidyltransferase: CE143_22765.
- Phosphatidylserine <=> Phosphatidylethanolamine. Phosphatidylserine <=> Phosphatidylethanolamine + CO2 (R02055, EC 4.1.1.65). Catalysed by phosphatidylserine decarboxylase: psd (CE143_23205).
- Phosphatidate <=> CDP-diacylglycerol. CTP + Phosphatidate <=> Diphosphate + CDP-diacylglycerol (R01799, EC 2.7.7.41). Catalysed by phosphatidate cytidylyltransferase: CE143_03810, CE143_24265.
- Phosphatidate <=> 1-Acyl-sn-glycerol 3-phosphate. Phosphatidate + CoA <=> 1-Acyl-sn-glycerol 3-phosphate + Acyl-CoA (R02241, EC 2.3.1.51). Catalysed by 1-acyl-sn-glycerol-3-phosphate acyltransferase: CE143_19805.
- 1,2-Diacyl-sn-glycerol <=> Phosphatidate. ATP + 1,2-Diacyl-sn-glycerol <=> ADP + Phosphatidate (R02240, EC 2.7.1.107). Catalysed by diacylglycerol kinase (ATP): CE143_02495.
- ADP <=> ATP. ATP + NDP <=> ADP + Nucleoside triphosphate (R00331, EC 2.7.4.6). Catalysed by nucleoside-diphosphate kinase: CE143_06895.
- L-Glutamate 5-semialdehyde <=> L-Glutamyl 5-phosphate. L-Glutamate 5-semialdehyde + Orthophosphate + NADP+ <=> L-Glutamyl 5-phosphate + NADPH + H+ (R03313, EC 1.2.1.41). Catalysed by glutamate-5-semialdehyde dehydrogenase: proA (CE143_06215).
- N-Acetyl-L-glutamate 5-semialdehyde <=> N-Acetyl-L-glutamate 5-phosphate. N-Acetyl-L-glutamate 5-semialdehyde + Orthophosphate + NADP+ <=> N-Acetyl-L-glutamate 5-phosphate + NADPH + H+ (R03443, EC 1.2.1.38). Catalysed by N-acetyl-gamma-glutamyl-phosphate reductase: CE143_24105.
- S-Adenosylmethioninamine + Putrescine <=> Spermidine. S-Adenosylmethioninamine + Putrescine <=> 5'-Methylthioadenosine + Spermidine (R01920, EC 2.5.1.16). Catalysed by spermidine synthase: CE143_04570.
- sn-Glycerol 3-phosphate <=> Glycerone phosphate. sn-Glycerol 3-phosphate + NAD+ <=> Glycerone phosphate + NADH + H+ (R00842, EC 1.1.1.94). Catalysed by glycerol-3-phosphate dehydrogenase (NAD(P)+): CE143_24780.
- sn-Glycerol 3-phosphate <=> Glycerone phosphate. sn-Glycerol 3-phosphate + NADP+ <=> Glycerone phosphate + NADPH + H+ (R00844, EC 1.1.1.94). Catalysed by glycerol-3-phosphate dehydrogenase (NAD(P)+): CE143_24780.
- sn-Glycerol 3-phosphate <=> Glycerone phosphate. sn-Glycerol 3-phosphate + FAD <=> Glycerone phosphate + FADH2 (R00848, EC 1.1.5.3). Catalysed by glycerol-3-phosphate dehydrogenase: CE143_00790.
- sn-Glycerol 3-phosphate <=> 1-Acyl-sn-glycerol 3-phosphate. sn-Glycerol 3-phosphate + Acyl-CoA <=> 1-Acyl-sn-glycerol 3-phosphate + CoA (R00851, EC 2.3.1.15). Catalysed by glycerol-3-phosphate O-acyltransferase: CE143_02490.
- sn-Glycerol 3-phosphate <=> 1-Acyl-sn-glycerol 3-phosphate. Acyl phosphate + sn-Glycerol 3-phosphate <=> 1-Acyl-sn-glycerol 3-phosphate + Orthophosphate (R12241, EC 2.3.1.275). Catalysed by acyl phosphate:glycerol-3-phosphate acyltransferase: CE143_19945.
- D-Ribulose 5-phosphate <=> D-Xylulose 5-phosphate (R01529, EC 5.1.3.1). Catalysed by ribulose-phosphate 3-epimerase: CE143_00400.
- 2-Polyprenyl-6-methoxyphenol <=> 2-Polyprenyl-6-methoxy-1,4-benzoquinone. 2-Polyprenyl-6-methoxyphenol + Oxygen <=> 2-Polyprenyl-6-methoxy-1,4-benzoquinone + H2O (R08773, EC 1.14.13.-). Catalysed by 2-octaprenyl-6-methoxyphenol hydroxylase: CE143_18195.
- 2-Polyprenyl-6-methoxy-1,4-benzoquinone <=> 2-Polyprenyl-3-methyl-6-methoxy-1,4-benzoquinone. 2-Polyprenyl-6-methoxy-1,4-benzoquinone + S-Adenosyl-L-methionine <=> 2-Polyprenyl-3-methyl-6-methoxy-1,4-benzoquinone + S-Adenosyl-L-homocysteine (R08774). Catalysed by demethylmenaquinone methyltransferase / 2-methoxy-6-polyprenyl-1,4-benzoquinol methylase: CE143_22410.
- 2-Polyprenyl-3-methyl-6-methoxy-1,4-benzoquinone <=> 2-Polyprenyl-3-methyl-5-hydroxy-6-methoxy-1,4-benzoquinone. 2-Polyprenyl-3-methyl-6-methoxy-1,4-benzoquinone + Reduced acceptor + Oxygen <=> 2-Polyprenyl-3-methyl-5-hydroxy-6-methoxy-1,4-benzoquinone + Acceptor + H2O (R08775, EC 1.14.13.-). Catalysed by 3-demethoxyubiquinol 3-hydroxylase: ubiF.
- D-Fructose 6-phosphate <=> D-Fructose 1,6-bisphosphate. ATP + D-Fructose 6-phosphate <=> ADP + D-Fructose 1,6-bisphosphate (R00756, EC 2.7.1.11). Catalysed by 6-phosphofructokinase 1: pfkA (CE143_24255).
- D-Fructose 1,6-bisphosphate <=> Glycerone phosphate + D-Glyceraldehyde 3-phosphate (R01068, EC 4.1.2.13). Catalysed by fructose-bisphosphate aldolase, class II: CE143_05055; fructose-bisphosphate aldolase, class I: CE143_14175; fructose-bisphosphate aldolase / 2-amino-3,7-dideoxy-D-threo-hept-6-ulosonate synthase: CE143_03080.
- D-Glyceraldehyde 3-phosphate <=> Glycerone phosphate (R01015, EC 5.3.1.1). Catalysed by triosephosphate isomerase (TIM): CE143_24245.
- D-Glyceraldehyde 3-phosphate <=> 3-Phospho-D-glyceroyl phosphate. D-Glyceraldehyde 3-phosphate + Orthophosphate + NAD+ <=> 3-Phospho-D-glyceroyl phosphate + NADH + H+ (R01061, EC 1.2.1.12). Catalysed by glyceraldehyde 3-phosphate dehydrogenase (phosphorylating): gap (CE143_12980).
- D-Glyceraldehyde 3-phosphate + D-Fructose 6-phosphate <=> D-Erythrose 4-phosphate + D-Xylulose 5-phosphate. D-Fructose 6-phosphate + D-Glyceraldehyde 3-phosphate <=> D-Erythrose 4-phosphate + D-Xylulose 5-phosphate (R01067, EC 2.2.1.1). Catalysed by transketolase: tkt (CE143_05030).
- D-Glyceraldehyde 3-phosphate + Sedoheptulose 7-phosphate <=> D-Xylulose 5-phosphate + D-Ribose 5-phosphate. Sedoheptulose 7-phosphate + D-Glyceraldehyde 3-phosphate <=> D-Ribose 5-phosphate + D-Xylulose 5-phosphate (R01641, EC 2.2.1.1). Catalysed by transketolase: tkt.
- D-Ribose 5-phosphate <=> 5-Phospho-alpha-D-ribose 1-diphosphate. ATP + D-Ribose 5-phosphate <=> AMP + 5-Phospho-alpha-D-ribose 1-diphosphate (R01049, EC 2.7.6.1). Catalysed by ribose-phosphate pyrophosphokinase: CE143_10535.
- D-Ribose 5-phosphate <=> D-Ribulose 5-phosphate (R01056, EC 5.3.1.6). Catalysed by ribose 5-phosphate isomerase A: CE143_18230.
- D-Glyceraldehyde 3-phosphate + Sedoheptulose 7-phosphate <=> D-Erythrose 4-phosphate + D-Fructose 6-phosphate. Sedoheptulose 7-phosphate + D-Glyceraldehyde 3-phosphate <=> D-Erythrose 4-phosphate + D-Fructose 6-phosphate (R08575, EC 2.2.1.2). Catalysed by transaldolase: tal (CE143_03305).
- D-Fructose 6-phosphate <=> D-Fructose 1,6-bisphosphate. D-Fructose 1,6-bisphosphate + H2O <=> D-Fructose 6-phosphate + Orthophosphate (R00762, EC 3.1.3.11). Catalysed by fructose-1,6-bisphosphatase I: CE143_22955.
- L-Aspartate 4-semialdehyde + 6-Deoxy-5-ketofructose 1-phosphate <=> 2-Amino-3,7-dideoxy-D-threo-hept-6-ulosonic acid. L-Aspartate 4-semialdehyde + 6-Deoxy-5-ketofructose 1-phosphate <=> 2-Amino-3,7-dideoxy-D-threo-hept-6-ulosonic acid + Hydroxypyruvaldehyde phosphate (R08568, EC 2.2.1.10). Catalysed by fructose-bisphosphate aldolase / 2-amino-3,7-dideoxy-D-threo-hept-6-ulosonate synthase: CE143_03080.
- 2-Oxoadipate <=> Glutaryl-CoA. 2-Oxoadipate + CoA + NAD+ <=> Glutaryl-CoA + CO2 + NADH + H+ (R01933, EC 1.2.1.-). Catalysed by dihydrolipoyl dehydrogenase: lpdA; 2-oxoglutarate dehydrogenase E2 component (dihydrolipoamide succinyltransferase): CE143_07265.
- Indole <=> L-Tryptophan. L-Serine + Indole <=> L-Tryptophan + H2O (R00674, EC 4.2.1.20). Catalysed by tryptophan synthase alpha chain: CE143_12525; tryptophan synthase beta chain: trpB.
- S-Adenosyl-L-methionine <=> S-Adenosylmethioninamine. S-Adenosyl-L-methionine + H+ <=> S-Adenosylmethioninamine + CO2 (R00178, EC 4.1.1.50). Catalysed by S-adenosylmethionine decarboxylase: CE143_04565.
- L-Arginine <=> Urea + L-Ornithine. L-Arginine + H2O <=> L-Ornithine + Urea (R00551, EC 3.5.3.1). Catalysed by arginase: CE143_02180.
- L-Arginine <=> Agmatine. L-Arginine <=> Agmatine + CO2 (R00566, EC 4.1.1.19). Catalysed by arginine decarboxylase: CE143_17120; arginine decarboxylase: CE143_18585.
- Agmatine <=> Putrescine. Agmatine + H2O <=> Putrescine + Urea (R01157, EC 3.5.3.11). Catalysed by agmatinase: speB (CE143_18580).
- Propanoyl-CoA <=> (S)-Methylmalonyl-CoA. ATP + Propanoyl-CoA + HCO3- <=> ADP + Orthophosphate + (S)-Methylmalonyl-CoA (R01859, EC 6.4.1.3). Catalysed by acetyl-CoA/propionyl-CoA/long-chain acyl-CoA carboxylase, biotin carboxylase, biotin carboxyl carrier protein: CE143_02790.
- Prephenate <=> 3-(4-Hydroxyphenyl)pyruvate. Prephenate + NAD+ <=> 3-(4-Hydroxyphenyl)pyruvate + CO2 + NADH + H+ (R01728, EC 1.3.1.12). Catalysed by chorismate mutase / prephenate dehydrogenase: tyrA.
- Isocitrate <=> Oxalosuccinate. Isocitrate + NADP+ <=> Oxalosuccinate + NADPH + H+ (R01899, EC 1.1.1.42). Catalysed by isocitrate dehydrogenase: CE143_14275.
- Oxalosuccinate <=> 2-Oxoglutarate. Oxalosuccinate <=> 2-Oxoglutarate + CO2 (R00268, EC 1.1.1.42). Catalysed by isocitrate dehydrogenase: CE143_14275.
- (S)-Malate <=> Fumarate. (S)-Malate <=> Fumarate + H2O (R01082, EC 4.2.1.2). Catalysed by fumarate hydratase, class II: fumC (CE143_12135).
- D-Glucose 1-phosphate <=> alpha-D-Glucose 6-phosphate (R00959, EC 5.4.2.2). Catalysed by phosphoglucomutase: CE143_07145.
- alpha-D-Glucose 6-phosphate <=> beta-D-Glucose 6-phosphate (R02739, EC 5.1.3.15, 5.3.1.9). Catalysed by glucose-6-phosphate 1-epimerase: CE143_12985; glucose-6-phosphate isomerase: CE143_02475.
- beta-D-Glucose 6-phosphate <=> D-Glucono-1,5-lactone 6-phosphate. beta-D-Glucose 6-phosphate + NADP+ <=> D-Glucono-1,5-lactone 6-phosphate + NADPH + H+ (R02736, EC 1.1.1.363, 1.1.1.49). Catalysed by glucose-6-phosphate 1-dehydrogenase: zwf (CE143_10930).
- D-Glucono-1,5-lactone 6-phosphate <=> 6-Phospho-D-gluconate. D-Glucono-1,5-lactone 6-phosphate + H2O <=> 6-Phospho-D-gluconate (R02035, EC 3.1.1.31). Catalysed by 6-phosphogluconolactonase: CE143_07650.
- 6-Phospho-D-gluconate <=> D-Ribulose 5-phosphate. 6-Phospho-D-gluconate + NADP+ <=> D-Ribulose 5-phosphate + CO2 + NADPH + H+ (R01528, EC 1.1.1.44). Catalysed by 6-phosphogluconate dehydrogenase: CE143_08015.
- 6-Phospho-D-gluconate <=> D-Ribulose 5-phosphate. 6-Phospho-D-gluconate + NAD+ <=> D-Ribulose 5-phosphate + CO2 + NADH + H+ (R10221, EC 1.1.1.343). Catalysed by 6-phosphogluconate dehydrogenase: CE143_08015.
- beta-D-Glucose 6-phosphate <=> D-Glucono-1,5-lactone 6-phosphate. beta-D-Glucose 6-phosphate + NAD+ <=> D-Glucono-1,5-lactone 6-phosphate + NADH + H+ (R10907, EC 1.1.1.363). Catalysed by glucose-6-phosphate 1-dehydrogenase: zwf.
- alpha-D-Glucose 6-phosphate <=> beta-D-Fructose 6-phosphate (R02740, EC 5.3.1.9). Catalysed by glucose-6-phosphate isomerase: CE143_02475.
- alpha-D-Glucose 6-phosphate <=> D-Fructose 6-phosphate (R13199, EC 5.3.1.9). Catalysed by glucose-6-phosphate isomerase: CE143_02475.
- D-Glucose 1-phosphate <=> D-Glucose 6-phosphate (R08639, EC 5.4.2.2). Catalysed by phosphoglucomutase: CE143_07145.
- D-Glucose 6-phosphate <=> D-Glucose. ATP + D-Glucose <=> ADP + D-Glucose 6-phosphate (R00299, EC 2.7.1.2). Catalysed by glucokinase: CE143_07135.
- D-Gluconic acid <=> 6-Phospho-D-gluconate. ATP + D-Gluconic acid <=> ADP + 6-Phospho-D-gluconate (R01737, EC 2.7.1.12). Catalysed by gluconokinase: CE143_22300.
- D-Glucose 6-phosphate <=> D-Fructose 6-phosphate (R00771, EC 5.3.1.9). Catalysed by glucose-6-phosphate isomerase: CE143_02475.
- 1D-myo-Inositol 3-phosphate <=> myo-Inositol. 1D-myo-Inositol 3-phosphate + H2O <=> myo-Inositol + Orthophosphate (R01187, EC 3.1.3.25). Catalysed by myo-inositol-1(or 4)-monophosphatase: CE143_16930.
- myo-Inositol <=> 2,4,6/3,5-Pentahydroxycyclohexanone. myo-Inositol + NAD+ <=> 2,4,6/3,5-Pentahydroxycyclohexanone + NADH + H+ (R01183, EC 1.1.1.18). Catalysed by myo-inositol 2-dehydrogenase / D-chiro-inositol 1-dehydrogenase: iolG (CE143_09320).
- Starch <=> D-Glucose 1-phosphate. Starch + Orthophosphate <=> Amylose + D-Glucose 1-phosphate (R02111, EC 2.4.1.1). Catalysed by glycogen phosphorylase: CE143_02220; 4-alpha-glucanotransferase: CE143_02215; pullulanase: CE143_00500.
- L-Homoserine <=> O-Succinyl-L-homoserine. Succinyl-CoA + L-Homoserine <=> CoA + O-Succinyl-L-homoserine (R01777, EC 2.3.1.46). Catalysed by homoserine O-succinyltransferase/O-acetyltransferase: CE143_02385.
- O-Succinyl-L-homoserine <=> Succinate + L-Cystathionine. O-Succinyl-L-homoserine + L-Cysteine <=> L-Cystathionine + Succinate (R03260, EC 2.5.1.48). Catalysed by cystathionine gamma-synthase: CE143_24160.
- Succinate <=> Succinyl-CoA. ATP + Succinate + CoA <=> ADP + Orthophosphate + Succinyl-CoA (R00405, EC 6.2.1.5). Catalysed by succinyl-CoA synthetase alpha subunit: CE143_07275; succinyl-CoA synthetase beta subunit: CE143_07270.
- Succinate <=> Fumarate. Quinone + Succinate <=> Hydroquinone + Fumarate (R02164, EC 1.3.5.1). Catalysed by succinate dehydrogenase flavoprotein subunit: CE143_07250; succinate dehydrogenase iron-sulfur subunit: sdhB (CE143_07255); succinate dehydrogenase cytochrome b subunit: CE143_07240; succinate dehydrogenase membrane anchor subunit: sdhD (CE143_07245); succinate dehydrogenase flavoprotein subunit: CE143_21010; succinate dehydrogenase iron-sulfur subunit: CE143_21015; succinate dehydrogenase subunit C: CE143_21020; succinate dehydrogenase subunit D: CE143_21025.
- L-Threonine <=> 2-Oxobutanoate. L-Threonine <=> 2-Oxobutanoate + Ammonia (R00996, EC 4.3.1.19). Catalysed by threonine dehydratase: ilvA.
- Penicillin <=> 6-Aminopenicillanate. Penicillin + H2O <=> Carboxylate + 6-Aminopenicillanate (R02170, EC 3.5.1.11). Catalysed by penicillin G amidase: CE143_21370.
- Fe-coproporphyrin III <=> Coproporphyrin III. Fe-coproporphyrin III + 2 H+ <=> Coproporphyrin III + Fe2+ (R11329, EC 4.99.1.9). Catalysed by protoporphyrin/coproporphyrin ferrochelatase: CE143_19135.
- Aminofructose 6-phosphate <=> Iminoerythrose 4-phosphate. Aminofructose 6-phosphate + D-Ribose 5-phosphate <=> Iminoerythrose 4-phosphate + Sedoheptulose 7-phosphate (R06590, EC 2.2.1.1). Catalysed by transketolase: tkt.
- AMP <=> ADP. ATP + AMP <=> 2 ADP (R00127, EC 2.7.4.3). Catalysed by adenylate kinase: CE143_19140.
- IMP <=> 1-(5'-Phosphoribosyl)-5-formamido-4-imidazolecarboxamide. IMP + H2O <=> 1-(5'-Phosphoribosyl)-5-formamido-4-imidazolecarboxamide (R01127, EC 3.5.4.10). Catalysed by phosphoribosylaminoimidazolecarboxamide formyltransferase / IMP cyclohydrolase: purH (CE143_02355).
- IMP <=> Xanthosine 5'-phosphate. IMP + NAD+ + H2O <=> Xanthosine 5'-phosphate + NADH + H+ (R01130, EC 1.1.1.205). Catalysed by IMP dehydrogenase: CE143_13800.
- Xanthosine 5'-phosphate <=> Xanthine. Xanthosine 5'-phosphate + Diphosphate <=> Xanthine + 5-Phospho-alpha-D-ribose 1-diphosphate (R02142, EC 2.4.2.22, 2.4.2.8). Catalysed by hypoxanthine phosphoribosyltransferase: CE143_04595; xanthine phosphoribosyltransferase: CE143_06200.
- Xanthosine 5'-phosphate <=> Xanthosine. Xanthosine 5'-phosphate + H2O <=> Xanthosine + Orthophosphate (R02719, EC 3.1.3.5). Catalysed by 5'-nucleotidase: CE143_08050; 5'/3'-nucleotidase: CE143_04020; 5'-nucleotidase / UDP-sugar diphosphatase: ushA (CE143_19100).
- Xanthosine <=> Xanthine. Xanthosine + Orthophosphate <=> Xanthine + alpha-D-Ribose 1-phosphate (R02297, EC 2.4.2.1). Catalysed by purine-nucleoside phosphorylase: deoD (CE143_03125).
- L-Asparagine <=> L-Aspartate. ATP + L-Aspartate + Ammonia <=> AMP + Diphosphate + L-Asparagine (R00483, EC 6.3.1.1). Catalysed by aspartate--ammonia ligase: CE143_00245.
- L-Asparagine <=> L-Aspartate. L-Asparagine + H2O <=> L-Aspartate + Ammonia (R00485, EC 3.5.1.1). Catalysed by L-asparaginase: CE143_08325, CE143_12960.
- Sulfate <=> Adenylyl sulfate. ATP + Sulfate <=> Diphosphate + Adenylyl sulfate (R00529, EC 2.7.7.4). Catalysed by sulfate adenylyltransferase subunit 1: CE143_03990; sulfate adenylyltransferase subunit 2: CE143_03985.
- L-Asparagine <=> L-Aspartate. ATP + L-Aspartate + L-Glutamine + H2O <=> AMP + Diphosphate + L-Asparagine + L-Glutamate (R00578, EC 6.3.5.4). Catalysed by asparagine synthase (glutamine-hydrolysing): CE143_14105.
- N-Acetylornithine <=> L-Ornithine. N-Acetylornithine + H2O <=> Acetate + L-Ornithine (R00669, EC 3.5.1.16). Catalysed by acetylornithine deacetylase: CE143_24110.
- Ethanol <=> Acetaldehyde. Ethanol + NAD+ <=> Acetaldehyde + NADH + H+ (R00754, EC 1.1.1.1). Catalysed by S-(hydroxymethyl)glutathione dehydrogenase / alcohol dehydrogenase: CE143_02695; acetaldehyde dehydrogenase / alcohol dehydrogenase: CE143_12625; alcohol dehydrogenase: CE143_08035.
- 5-Phosphoribosylamine <=> 5-Phospho-alpha-D-ribose 1-diphosphate. 5-Phosphoribosylamine + Diphosphate + L-Glutamate <=> L-Glutamine + 5-Phospho-alpha-D-ribose 1-diphosphate + H2O (R01072, EC 2.4.2.14). Catalysed by amidophosphoribosyltransferase: CE143_16315.
- L-Leucine <=> 4-Methyl-2-oxopentanoate. L-Leucine + 2-Oxoglutarate <=> 4-Methyl-2-oxopentanoate + L-Glutamate (R01090, EC 2.6.1.42). Catalysed by branched-chain amino acid aminotransferase: ilvE, CE143_15560, CE143_23710.
- alpha-D-Glucose <=> beta-D-Glucose (R01602, EC 5.1.3.3). Catalysed by aldose 1-epimerase: galM (CE143_03350).
- beta-D-Glucose <=> beta-D-Glucose 6-phosphate. ATP + beta-D-Glucose <=> ADP + beta-D-Glucose 6-phosphate (R01600, EC 2.7.1.2). Catalysed by glucokinase: CE143_07135.
- Apo-[acyl-carrier protein] <=> Acyl-carrier protein. CoA + Apo-[acyl-carrier protein] <=> Adenosine 3',5'-bisphosphate + Acyl-carrier protein (R01625, EC 2.7.8.7). Catalysed by holo-[acyl-carrier protein] synthase: acpS (CE143_17180); enterobactin synthetase component D / holo-[acyl-carrier protein] synthase: CE143_05355.
- alpha-D-Glucose <=> alpha-D-Glucose 6-phosphate. ATP + alpha-D-Glucose <=> ADP + alpha-D-Glucose 6-phosphate (R01786, EC 2.7.1.2). Catalysed by glucokinase: CE143_07135.
- (S)-3-Hydroxybutanoyl-CoA <=> Acetoacetyl-CoA. (S)-3-Hydroxybutanoyl-CoA + NAD+ <=> Acetoacetyl-CoA + NADH + H+ (R01975, EC 1.1.1.35). Catalysed by 3-hydroxyacyl-CoA dehydrogenase / enoyl-CoA hydratase / 3-hydroxybutyryl-CoA epimerase: fadJ (CE143_16540); 3-hydroxyacyl-CoA dehydrogenase / enoyl-CoA hydratase / 3-hydroxybutyryl-CoA epimerase / enoyl-CoA isomerase: CE143_22355.
- N-Acetylornithine <=> N-Acetyl-L-glutamate 5-semialdehyde. N-Acetylornithine + 2-Oxoglutarate <=> N-Acetyl-L-glutamate 5-semialdehyde + L-Glutamate (R02283, EC 2.6.1.11). Catalysed by acetylornithine/N-succinyldiaminopimelate aminotransferase: CE143_01850.
- (S)-3-Hydroxybutanoyl-CoA <=> Crotonoyl-CoA. (S)-3-Hydroxybutanoyl-CoA <=> Crotonoyl-CoA + H2O (R03026, EC 4.2.1.17). Catalysed by 3-hydroxyacyl-CoA dehydrogenase / enoyl-CoA hydratase / 3-hydroxybutyryl-CoA epimerase: fadJ; 3-hydroxyacyl-CoA dehydrogenase / enoyl-CoA hydratase / 3-hydroxybutyryl-CoA epimerase / enoyl-CoA isomerase: CE143_22355.
- 5-Phosphoribosylamine <=> 5'-Phosphoribosylglycinamide. ATP + 5-Phosphoribosylamine + Glycine <=> ADP + Orthophosphate + 5'-Phosphoribosylglycinamide (R04144, EC 6.3.4.13). Catalysed by phosphoribosylamine---glycine ligase: CE143_02350.
- 5'-Phosphoribosylglycinamide <=> 5'-Phosphoribosyl-N-formylglycinamide. 10-Formyltetrahydrofolate + 5'-Phosphoribosylglycinamide <=> Tetrahydrofolate + 5'-Phosphoribosyl-N-formylglycinamide (R04325, EC 2.1.2.2). Catalysed by phosphoribosylglycinamide formyltransferase 1: CE143_14050.
- 5'-Phosphoribosyl-N-formylglycinamide <=> 2-(Formamido)-N1-(5'-phosphoribosyl)acetamidine. ATP + 5'-Phosphoribosyl-N-formylglycinamide + L-Glutamine + H2O <=> ADP + Orthophosphate + 2-(Formamido)-N1-(5'-phosphoribosyl)acetamidine + L-Glutamate (R04463, EC 6.3.5.3). Catalysed by phosphoribosylformylglycinamidine synthase: CE143_17110.
- 2-(Formamido)-N1-(5'-phosphoribosyl)acetamidine <=> Aminoimidazole ribotide. ATP + 2-(Formamido)-N1-(5'-phosphoribosyl)acetamidine <=> ADP + Orthophosphate + Aminoimidazole ribotide (R04208, EC 6.3.3.1). Catalysed by phosphoribosylformylglycinamidine cyclo-ligase: CE143_14045.
- Aminoimidazole ribotide <=> 5-Carboxyamino-1-(5-phospho-D-ribosyl)imidazole. ATP + Aminoimidazole ribotide + HCO3- <=> ADP + Orthophosphate + 5-Carboxyamino-1-(5-phospho-D-ribosyl)imidazole (R07404, EC 6.3.4.18). Catalysed by 5-(carboxyamino)imidazole ribonucleotide synthase: CE143_19005.
- 5-Carboxyamino-1-(5-phospho-D-ribosyl)imidazole <=> 1-(5-Phospho-D-ribosyl)-5-amino-4-imidazolecarboxylate (R07405, EC 5.4.99.18). Catalysed by 5-(carboxyamino)imidazole ribonucleotide mutase: purE (CE143_19000).
- 1-(5-Phospho-D-ribosyl)-5-amino-4-imidazolecarboxylate <=> 1-(5'-Phosphoribosyl)-5-amino-4-(N-succinocarboxamide)-imidazole. ATP + 1-(5-Phospho-D-ribosyl)-5-amino-4-imidazolecarboxylate + L-Aspartate <=> ADP + Orthophosphate + 1-(5'-Phosphoribosyl)-5-amino-4-(N-succinocarboxamide)-imidazole (R04591, EC 6.3.2.6). Catalysed by phosphoribosylaminoimidazole-succinocarboxamide synthase: CE143_13945.
- 1-(5'-Phosphoribosyl)-5-amino-4-(N-succinocarboxamide)-imidazole <=> 1-(5'-Phosphoribosyl)-5-amino-4-imidazolecarboxamide. 1-(5'-Phosphoribosyl)-5-amino-4-(N-succinocarboxamide)-imidazole <=> Fumarate + 1-(5'-Phosphoribosyl)-5-amino-4-imidazolecarboxamide (R04559, EC 4.3.2.2). Catalysed by adenylosuccinate lyase: CE143_14300.
- 1-(5'-Phosphoribosyl)-5-amino-4-imidazolecarboxamide <=> 1-(5'-Phosphoribosyl)-5-formamido-4-imidazolecarboxamide. 10-Formyltetrahydrofolate + 1-(5'-Phosphoribosyl)-5-amino-4-imidazolecarboxamide <=> Tetrahydrofolate + 1-(5'-Phosphoribosyl)-5-formamido-4-imidazolecarboxamide (R04560, EC 2.1.2.3). Catalysed by phosphoribosylaminoimidazolecarboxamide formyltransferase / IMP cyclohydrolase: purH.
- (2S,3S)-3-Hydroxy-2-methylbutanoyl-CoA <=> 2-Methylacetoacetyl-CoA. (2S,3S)-3-Hydroxy-2-methylbutanoyl-CoA + NAD+ <=> 2-Methylacetoacetyl-CoA + NADH + H+ (R04203, EC 1.1.1.35). Catalysed by 3-hydroxyacyl-CoA dehydrogenase / enoyl-CoA hydratase / 3-hydroxybutyryl-CoA epimerase: fadJ; 3-hydroxyacyl-CoA dehydrogenase / enoyl-CoA hydratase / 3-hydroxybutyryl-CoA epimerase / enoyl-CoA isomerase: CE143_22355.
- (2S,3S)-3-Hydroxy-2-methylbutanoyl-CoA <=> 2-Methylbut-2-enoyl-CoA. (2S,3S)-3-Hydroxy-2-methylbutanoyl-CoA <=> 2-Methylbut-2-enoyl-CoA + H2O (R04204, EC 4.2.1.17). Catalysed by 3-hydroxyacyl-CoA dehydrogenase / enoyl-CoA hydratase / 3-hydroxybutyryl-CoA epimerase: fadJ; 3-hydroxyacyl-CoA dehydrogenase / enoyl-CoA hydratase / 3-hydroxybutyryl-CoA epimerase / enoyl-CoA isomerase: CE143_22355.
- 2-Octaprenyl-6-methoxy-1,4-benzoquinone <=> 2-Octaprenyl-3-methyl-6-methoxy-1,4-benzoquinone. 2-Octaprenyl-6-methoxy-1,4-benzoquinone + S-Adenosyl-L-methionine <=> 2-Octaprenyl-3-methyl-6-methoxy-1,4-benzoquinone + S-Adenosyl-L-homocysteine (R04990). Catalysed by demethylmenaquinone methyltransferase / 2-methoxy-6-polyprenyl-1,4-benzoquinol methylase: CE143_22410.
- 2-Octaprenyl-3-methyl-5-hydroxy-6-methoxy-1,4-benzoquinone <=> Ubiquinone-8. 2-Octaprenyl-3-methyl-5-hydroxy-6-methoxy-1,4-benzoquinone + S-Adenosyl-L-methionine <=> Ubiquinone-8 + S-Adenosyl-L-homocysteine (R05614, EC 2.1.1.64). Catalysed by 2-polyprenyl-6-hydroxyphenyl methylase / 3-demethylubiquinone-9 3-methyltransferase: CE143_15630.
- Very-long-chain acyl-CoA <=> Very-long-chain alpha-carboxyacyl-CoA. ATP + Very-long-chain acyl-CoA + HCO3- <=> ADP + Orthophosphate + Very-long-chain alpha-carboxyacyl-CoA (R13256, EC 6.4.1.-). Catalysed by acetyl-CoA/propionyl-CoA/long-chain acyl-CoA carboxylase, biotin carboxylase, biotin carboxyl carrier protein: CE143_02790.
- UDP-glucose <=> D-Glucose 1-phosphate. UTP + D-Glucose 1-phosphate <=> Diphosphate + UDP-glucose (R00289, EC 2.7.7.9). Catalysed by UTP--glucose-1-phosphate uridylyltransferase: galU (CE143_12650).
- (S)-3-Methyl-2-oxopentanoic acid + Enzyme N6-(lipoyl)lysine <=> [Dihydrolipoyllysine-residue (2-methylpropanoyl)transferase] S-(2-methylbutanoyl)dihydrolipoyllysine + CO2 (R04225, EC 1.2.4.4). Catalysed by 2-oxoisovalerate dehydrogenase E1 component: CE143_09550, CE143_14245.
- Prephytoene diphosphate <=> all-trans-Phytoene + Diphosphate (R07270, EC 2.5.1.32). Catalysed by 15-cis-phytoene synthase: CE143_02655.
- Enzyme N6-(dihydrolipoyl)lysine + NAD+ <=> Enzyme N6-(lipoyl)lysine + NADH + H+ (R07618, EC 1.8.1.4). Catalysed by dihydrolipoyl dehydrogenase: lpdA.
- (2E)-3-(4-Hydroxyphenyl)-2-isocyanoprop-2-enoate <=> Paerucumarin (R12884). Catalysed by paerucumarin biosynthesis protein PvcC: CE143_13440.
- Sinigrin-6-phosphate + H2O <=> Allyl isothiocyanate + Sulfate + D-Glucose 6-phosphate (R13792, EC 3.2.1.86). Catalysed by 6-phospho-beta-glucosidase: CE143_11640.

[Other genes on the map]
- CE143_00805: thiosulfate sulfurtransferase [K02439; EC 2.8.1.1]
- CE143_14485: phosphate acyltransferase [K03621; EC 2.3.1.274]
- CE143_13425: l-ornithine 5-monooxygenase [K10531; EC 1.14.13.195, 1.14.13.196]
- CE143_14355: TauD/TfdA family dioxygenase [K22874; EC 1.14.20.9, 1.14.20.10]
- CE143_14350: paerucumarin biosynthesis protein PvcA [K22952; EC 4.1.99.24]
- CE143_22735: hypothetical protein [K24843]

[Modules complete in this genome]
- Valine/isoleucine biosynthesis, pyruvate => valine / 2-oxobutanoate => isoleucine (M00019)
- Cysteine biosynthesis, serine => cysteine (M00021)
- Shikimate pathway, phosphoenolpyruvate + erythrose-4P => chorismate (M00022)
- Tryptophan biosynthesis, chorismate => tryptophan (M00023)
- Phenylalanine biosynthesis, chorismate => phenylpyruvate => phenylalanine (M00024)
- Riboflavin biosynthesis, plants and bacteria, GTP => riboflavin/FMN/FAD (M00125)
- C10-C20 isoprenoid biosynthesis, bacteria (M00364)
- Histidine biosynthesis, PRPP => histidine (M00026)
- Glyoxylate cycle (M00012)
- Menaquinone biosynthesis, chorismate (+ polyprenyl-PP) => menaquinol (M00116)
- Ubiquinone biosynthesis, prokaryotes, chorismate (+ polyprenyl-PP) => ubiquinol (M00117)
- Pantothenate biosynthesis, valine/L-aspartate => pantothenate (M00119)
- Threonine biosynthesis, aspartate => homoserine => threonine (M00018)
- Heme biosynthesis, plants and bacteria, glutamate => heme (M00121)
- C5 isoprenoid biosynthesis, non-mevalonate pathway (M00096)
- Lycopene biosynthesis, geranylgeranyl-PP => lycopene (M00097)
- Leucine biosynthesis, 2-oxoisovalerate => 2-oxoisocaproate (M00432)
- Siroheme biosynthesis, glutamyl-tRNA => siroheme (M00846)
- dTDP-L-Rha biosynthesis, Glc-1P => dTDP-L-Rha (M00793)
- Ornithine-ammonia cycle (M00978)

[Related pathways]
- Glycolysis / Gluconeogenesis; Citrate cycle (TCA cycle); Pentose phosphate pathway; Ascorbate and aldarate metabolism; Ubiquinone and other terpenoid-quinone biosynthesis; Arginine biosynthesis; Purine metabolism; Alanine, aspartate and glutamate metabolism; Glycine, serine and threonine metabolism; Monobactam biosynthesis; Cysteine and methionine metabolism; Valine, leucine and isoleucine degradation; Valine, leucine and isoleucine biosynthesis; Lysine biosynthesis; Carbapenem biosynthesis; Histidine metabolism; Tryptophan metabolism; Phenylalanine, tyrosine and tryptophan biosynthesis; Novobiocin biosynthesis; Cyanoamino acid metabolism; Starch and sucrose metabolism; Streptomycin biosynthesis; Polyketide sugar unit biosynthesis; Acarbose and validamycin biosynthesis; Glycerophospholipid metabolism; alpha-Linolenic acid metabolism; Glyoxylate and dicarboxylate metabolism; Butanoate metabolism; Riboflavin metabolism; Pantothenate and CoA biosynthesis; Porphyrin metabolism; Terpenoid backbone biosynthesis; Carotenoid biosynthesis; Biosynthesis of various other secondary metabolites; Biosynthesis of various plant secondary metabolites; Biosynthesis of siderophore group nonribosomal peptides; Biosynthesis of type II polyketide backbone
